One subsystem of Path2Models BMID000000141646, a genome-scale metabolic model of Petrotoga mobilis (strain DSM 10674 / SJ95): 10 reactions and 16 genes.
The model assigns no subsystems; reactions are grouped by the KEGG pathway of their KEGG reaction, so a group may be only a fragment of its pathway. Arrows are two-way because the pipeline did not curate directions.

- succinyl-CoA(5-) ⇌ (R)-methylmalonyl-CoA(5-) in the intracellular. (R)-Methylmalonyl-CoA CoA-carbonylmutase (EC 5.4.99.2), encoded by Pmob_0549 or Pmob_0550.
- (R)-methylmalonyl-CoA(5-) ⇌ (S)-methylmalonyl-CoA(5-) in the intracellular. Methylmalonyl-CoA epimerase (EC 5.1.99.1), encoded by Pmob_0552.
- methylglyoxal + phosphate ⇌ glycerone phosphate in the intracellular. glycerone-phosphate phosphate-lyase (methylglyoxal-forming) (EC 4.2.3.3), encoded by Pmob_1122 or MetaCyc_GH51_1156_MONOMER.
- ATP + propionate ⇌ propanoyl phosphate + ADP in the intracellular. ATP:propanoate phosphotransferase (EC 2.7.2.1, 2.7.2.15), encoded by Pmob_0647 or Pmob_0732.
- CoA + propanoyl phosphate ⇌ propionyl-CoA(4-) + phosphate in the intracellular. propanoyl-CoA:phosphate propanoyltransferase (EC 2.3.1.8, 2.3.1.n10), encoded by Pmob_0842.
- 2 H(+) + CO(2) + 2 reduced ferredoxin + propionyl-CoA(4-) ⇌ CoA + 2-oxobutanoate + 2 oxidized ferredoxin in the intracellular. 2-oxobutanoate:ferredoxin 2-oxidoreductase (CoA-propanoylating) (EC 1.2.7.1, 1.2.7.2), encoded by Pmob_0584 or Pmob_0585 or Pmob_0586 or Pmob_0587.
- H(+) + NADH(2-) + 2-oxobutanoate ⇌ 2-hydroxybutyrate + NAD(+) in the intracellular. 2-Hydroxybutyrate:NAD+ oxidoreductase (EC 1.1.1.27), encoded by Pmob_1893.
- H(+) + NADH(2-) + propanal ⇌ propan-1-ol + NAD(+) in the intracellular. Propane-1,3-diol:NAD+ 1-oxidoreductase (EC 1.1.1.1, 1.1.1.202), encoded by MetaCyc_GH51_1589_MONOMER.
- CoA + acetoacetyl-CoA(4-) ⇌ 2 acetyl-CoA(4-) in the intracellular. Acetyl-CoA:acetyl-CoA C-acetyltransferase (EC 2.3.1.16, 2.3.1.9), encoded by Pmob_0515.
- acetoacetate + acetyl-CoA(4-) ⇌ acetoacetyl-CoA(4-) + acetate in the intracellular. Acetoacetyl-CoA:acetate CoA-transferase (EC 2.8.3.8), encoded by Pmob_1075.

Subsystem: Propanoate metabolism